One subsystem of Model Exported from COBRA Toolbox (emilpaulitz/PCM), a genome-scale metabolic model of an organism or community that the file does not name: 8 reactions and 4 genes.

- beta-Carotene <-> 9-cis-beta-Carotene in the chloroplast. beta-carotene 9-cis-all-trans isomerase (EC 5.2.1.14), encoded by AT1G03055.
- O2, oxygen + 9-cis-beta-Carotene <-> 9-cis-10'-Apo-beta-carotenal + beta-Ionone in the chloroplast. 9-cis-beta-carotene:O2 oxidoreductase (9',10'-cleaving) (EC 1.13.11.68), encoded by AT2G44990.
- 2 O2, oxygen + 9-cis-10'-Apo-beta-carotenal <-> Carlactone + (2E,4E,6E)-7-Hydroxy-4-methylhepta-2,4,6-trienal in the chloroplast. 9-cis-10'-apo-beta-carotenal:O2 oxidoreductase (14,15-cleaving, carlactone-forming) (EC 1.13.11.69), encoded by AT4G32810.
- Carlactone <-> (11R)-Carlactonoic acid in the chloroplast. R13560 (EC 1.14.-.-), encoded by AT2G26170.
- (11R)-Carlactonoic acid <-> 5-Deoxystrigol in the chloroplast. R13563, encoded by AT1G03055.
- 5-Deoxystrigol <-> Strigol in the chloroplast. R08990 (EC 1.14.13.-), encoded by AT1G03055.
- Strigol [chloroplast] -> Strigol [cytosol]. Strigol transporter, no gene assigned.
Boundary reactions, chloroplast, leaves the system: (2E,4E,6E)-7-Hydroxy-4-methylhepta-2,4,6-trienal.

Subsystem: Strigol biosynthesis